Pentose phosphate pathway in Borrelia hermsii DAH
Subsystem of 314723.4 (emmamglass/PATHGENN), a genome-scale metabolic model of Borrelia hermsii DAH. It holds 7 reactions and 9 genes.
The model file names no subsystems; reactions are grouped by the subsystem or pathway that their identifiers have in BiGG, VMH, KEGG or MetaCyc, so a group may be only a fragment of its pathway.
Identifiers like bhr:BH0544 are KEGG genes, often of other species, which seem to stand in for this genome's matching genes.

1. 5-phosphoribose pyrophosphorylase, EC 2.7.6.1
   ribose-5-phosphate + ATP ⇌ PRPP + AMP + H+  (cytosol)
   Genes: bhr:BH0544

2. 5-phosphoribose isomerase, EC 5.3.1.6
   ribose-5-phosphate ⇌ D-Ribulose5-phosphate  (cytosol)
   Genes: bhr:BH0657 or pcay:FRD00_24375

3. Phosphogluconate Dehydrogenase (Decarboxylating), EC 1.1.1.351, 1.1.1.44
   6-Phospho-D-gluconate + NADP ⇌ CO2 + NADPH + D-Ribulose5-phosphate  (cytosol)
   Genes: bhr:BH0561

4. D-glucose:ubiquinone oxidoreductase, EC 1.1.5.2
   Q + ALPHA-D-GLUCOSE ⇌ Gluconolactone + QH2  (cytosol)
   Genes: chk:D4L85_19155

5. 6-phosphoglucose dehydrogenase, EC 1.1.1.49
   NADP + beta-D-Glucose 6-phosphate ⇌ 6-phospho-D-glucono-1-5-lactone + NADPH + H+  (cytosol)
   Genes: bhr:BH0636

6. 6-Phosphogluconolactonase, EC 3.1.1.31
   H2O + 6-phospho-D-glucono-1-5-lactone ⇌ H+ + 6-Phospho-D-gluconate  (cytosol)
   Genes: bhi:L283_01080

7. Phosphoglucomutase, EC 5.4.2.2, 5.4.2.7
   Ribose 1-phosphate ⇌ alpha-D-Ribose 5-phosphate  (cytosol)
   Genes: stur:STURON_00823 or bhr:BH0004

Genes: bhr:BH0544, bhr:BH0657, pcay:FRD00_24375, bhr:BH0561, chk:D4L85_19155, bhr:BH0636, stur:STURON_00823, bhr:BH0004, bhi:L283_01080